# Tyrosine metabolism - Alteromonas sp. 76-1
KEGG pathway alte00350
Organism: Alteromonas sp. 76-1 (Prokaryotes > Bacteria > other Gammaproteobacteria > Alteromonas)
Projected from a reference pathway through KEGG orthologs, so not all of it need apply to this organism.
Only part of this genome's gene assignments is listed here.
Class: Metabolism > Amino acid metabolism

## Reactions
Homogentisate => 4-Maleylacetoacetate. Homogentisate + Oxygen <=> 4-Maleylacetoacetate (R02519, EC 1.13.11.5). Catalysed by homogentisate 1,2-dioxygenase: ALT761_01490.
